# Microbial metabolism in diverse environments - Yersinia pestis Harbin35 (part 1 of 2)
KEGG pathway ypj01120
Organism: Yersinia pestis Harbin35 (Prokaryotes > Bacteria > Enterobacteria > Yersinia)
Genes are placed on KEGG's reference pathway by orthology. The organism may not use every step.
Class: Pathway map

## Pentose phosphate pathway (Pentose phosphate cycle) (module M00004, complete in this genome)
Step 1: beta-D-Glucose 6-phosphate <=> D-Glucono-1,5-lactone 6-phosphate. beta-D-Glucose 6-phosphate + NADP+ <=> D-Glucono-1,5-lactone 6-phosphate + NADPH + H+ (R02736, EC 1.1.1.363, 1.1.1.49). Catalysed by glucose-6-phosphate 1-dehydrogenase: zwf (CH55_670). Alternatively: beta-D-Glucose 6-phosphate + NAD+ <=> D-Glucono-1,5-lactone 6-phosphate + NADH + H+ (R10907, EC 1.1.1.363). Catalysed by glucose-6-phosphate 1-dehydrogenase: zwf.
Step 2: D-Glucono-1,5-lactone 6-phosphate <=> 6-Phospho-D-gluconate. D-Glucono-1,5-lactone 6-phosphate + H2O <=> 6-Phospho-D-gluconate (R02035, EC 3.1.1.31). Catalysed by 6-phosphogluconolactonase: CH55_3909.
Step 3: 6-Phospho-D-gluconate <=> D-Ribulose 5-phosphate. 6-Phospho-D-gluconate + NADP+ <=> D-Ribulose 5-phosphate + CO2 + NADPH + H+ (R01528, EC 1.1.1.44). Catalysed by 6-phosphogluconate dehydrogenase: gnd (CH55_997). Alternatively: 6-Phospho-D-gluconate + NAD+ <=> D-Ribulose 5-phosphate + CO2 + NADH + H+ (R10221, EC 1.1.1.343). Catalysed by 6-phosphogluconate dehydrogenase: gnd.
Step 4: D-Ribulose 5-phosphate <=> D-Xylulose 5-phosphate (R01529, EC 5.1.3.1). Catalysed by ribulose-phosphate 3-epimerase: rpe (CH55_2898).
Step 5: From the product of step 3: D-Ribulose 5-phosphate <=> D-Ribose 5-phosphate. D-Ribose 5-phosphate <=> D-Ribulose 5-phosphate (R01056, EC 5.3.1.6). Catalysed by ribose 5-phosphate isomerase A: rpiA (CH55_1255), rpiA (CH55_3625); ribose 5-phosphate isomerase B: rpiB (CH55_1932).
Step 6: D-Ribose 5-phosphate + D-Xylulose 5-phosphate <=> Sedoheptulose 7-phosphate + D-Glyceraldehyde 3-phosphate. Sedoheptulose 7-phosphate + D-Glyceraldehyde 3-phosphate <=> D-Ribose 5-phosphate + D-Xylulose 5-phosphate (R01641, EC 2.2.1.1). Catalysed by transketolase: CH55_1893, CH55_1894, tkt (CH55_3616).
Step 7: Sedoheptulose 7-phosphate + D-Glyceraldehyde 3-phosphate <=> D-Erythrose 4-phosphate + D-Fructose 6-phosphate (R08575, EC 2.2.1.2). Catalysed by transaldolase: tal (CH55_2343).
Step 8: D-Erythrose 4-phosphate + D-Xylulose 5-phosphate <=> D-Fructose 6-phosphate + D-Glyceraldehyde 3-phosphate. D-Fructose 6-phosphate + D-Glyceraldehyde 3-phosphate <=> D-Erythrose 4-phosphate + D-Xylulose 5-phosphate (R01067, EC 2.2.1.1). Catalysed by transketolase: CH55_1893, CH55_1894, tkt.
Step 9: D-Fructose 6-phosphate <=> alpha-D-Glucose 6-phosphate. alpha-D-Glucose 6-phosphate <=> D-Fructose 6-phosphate (R13199, EC 5.3.1.9). Catalysed by glucose-6-phosphate isomerase: pgi (CH55_2842).
Step 10: alpha-D-Glucose 6-phosphate <=> beta-D-Glucose 6-phosphate (R02739, EC 5.1.3.15, 5.3.1.9). Catalysed by glucose-6-phosphate 1-epimerase: CH55_582; glucose-6-phosphate isomerase: pgi.

## Homoprotocatechuate degradation, homoprotocatechuate => 2-oxohept-3-enedioate (module M00533, complete in this genome)
Step 1: 3,4-Dihydroxyphenylacetate <=> 2-Hydroxy-5-carboxymethylmuconate semialdehyde. 3,4-Dihydroxyphenylacetate + Oxygen <=> 2-Hydroxy-5-carboxymethylmuconate semialdehyde (R03303, EC 1.13.11.15). Catalysed by 3,4-dihydroxyphenylacetate 2,3-dioxygenase: hpaD (CH55_914).
Step 2: 2-Hydroxy-5-carboxymethylmuconate semialdehyde <=> 5-Carboxymethyl-2-hydroxymuconate. 2-Hydroxy-5-carboxymethylmuconate semialdehyde + NAD+ + H2O <=> 5-Carboxymethyl-2-hydroxymuconate + NADH + H+ (R04418, EC 1.2.1.60). Catalysed by 5-carboxymethyl-2-hydroxymuconic-semialdehyde dehydrogenase: hpaE (CH55_915).
Step 3: 5-Carboxymethyl-2-hydroxymuconate <=> 5-Carboxy-2-oxohept-3-enedioate (R04379, EC 5.3.3.10). Catalysed by 5-carboxymethyl-2-hydroxymuconate isomerase: hpcD (CH55_913).
Step 4: 5-Carboxy-2-oxohept-3-enedioate <=> 2-Hydroxyhepta-2,4-dienedioate. 5-Carboxy-2-oxohept-3-enedioate <=> 2-Hydroxyhepta-2,4-dienedioate + CO2 (R04380, EC 4.1.1.68). Catalysed by 5-oxopent-3-ene-1,2,5-tricarboxylate decarboxylase / 2-hydroxyhepta-2,4-diene-1,7-dioate isomerase: hpaG (CH55_916), hpaG (CH55_917).
Step 5: 2-Hydroxyhepta-2,4-dienedioate <=> 2-Oxohept-3-enedioate. 2-Oxohept-3-enedioate <=> 2-Hydroxyhepta-2,4-dienedioate (R04134, EC 5.3.3.-). Catalysed by 5-oxopent-3-ene-1,2,5-tricarboxylate decarboxylase / 2-hydroxyhepta-2,4-diene-1,7-dioate isomerase: hpaG.

## Galacturonate degradation, bacteria, galacturonate => pyruvate + glyceraldehyde-3P (module M00631, complete in this genome)
Step 1: D-Galacturonate <=> D-Tagaturonate (R01983, EC 5.3.1.12). Catalysed by glucuronate isomerase: CH55_2316.
Step 2: D-Tagaturonate <=> D-Altronate. D-Altronate + NAD+ <=> D-Tagaturonate + NADH + H+ (R02555, EC 1.1.1.58). Catalysed by tagaturonate reductase: CH55_2317.
Step 3: D-Altronate <=> 2-Dehydro-3-deoxy-D-gluconate. D-Altronate <=> 2-Dehydro-3-deoxy-D-gluconate + H2O (R01540, EC 4.2.1.7). Catalysed by altronate hydrolase: CH55_2318.
Step 4: 2-Dehydro-3-deoxy-D-gluconate <=> 2-Dehydro-3-deoxy-6-phospho-D-gluconate. ATP + 2-Dehydro-3-deoxy-D-gluconate <=> ADP + 2-Dehydro-3-deoxy-6-phospho-D-gluconate (R01541, EC 2.7.1.45). Catalysed by 2-dehydro-3-deoxygluconokinase: CH55_2670.
Step 5: 2-Dehydro-3-deoxy-6-phospho-D-gluconate <=> Pyruvate + D-Glyceraldehyde 3-phosphate. 2-Dehydro-3-deoxy-6-phospho-D-gluconate <=> D-Glyceraldehyde 3-phosphate + Pyruvate (R05605, EC 4.1.2.14). Catalysed by 2-dehydro-3-deoxyphosphogluconate aldolase / (4S)-4-hydroxy-2-oxoglutarate aldolase: eda (CH55_668).

## Assimilatory sulfate reduction, sulfate => H2S (module M00176, complete in this genome)
Step 1: Sulfate <=> Adenylyl sulfate. ATP + Sulfate <=> Diphosphate + Adenylyl sulfate (R00529, EC 2.7.7.4). Catalysed by sulfate adenylyltransferase subunit 1: cysN (CH55_1944); sulfate adenylyltransferase subunit 2: cysD (CH55_1945).
Step 2: Adenylyl sulfate <=> 3'-Phosphoadenylyl sulfate. ATP + Adenylyl sulfate <=> ADP + 3'-Phosphoadenylyl sulfate (R00509, EC 2.7.1.25). Catalysed by adenylylsulfate kinase: cysC (CH55_1943).
Step 3: 3'-Phosphoadenylyl sulfate <=> Sulfite. Thioredoxin + 3'-Phosphoadenylyl sulfate <=> Thioredoxin disulfide + Sulfite + Adenosine 3',5'-bisphosphate (R02021, EC 1.8.4.8). Catalysed by phosphoadenosine phosphosulfate reductase: CH55_1951.
Step 4: Sulfite <=> Hydrogen sulfide. Hydrogen sulfide + 3 NADP+ + 3 H2O <=> Sulfite + 3 NADPH + 3 H+ (R00858, EC 1.8.1.2). Catalysed by sulfite reductase (NADPH) flavoprotein alpha-component: CH55_1953; sulfite reductase (NADPH) hemoprotein beta-component: cysI (CH55_1952).

## Dissimilatory nitrate reduction, nitrate => ammonia (module M00530, complete in this genome)
Step 1: Nitrate => Nitrite. Nitrite + Acceptor + H2O <=> Nitrate + Reduced acceptor (R00798, EC 1.7.99.-). Catalysed by nitrate reductase (cytochrome): napA (CH55_4032); nitrate reductase (cytochrome), electron transfer subunit: CH55_4033. Alternatively: 2 Ferrocytochrome + Nitrate <=> 2 Ferricytochrome + Nitrite + H2O (R03071, EC 1.9.6.1). Catalysed by nitrate reductase (cytochrome): napA.
Step 2: Nitrite <=> Ammonia. Ammonia + 3 NAD+ + 2 H2O <=> Nitrite + 3 NADH + 3 H+ (R00787, EC 1.7.1.15). Catalysed by nitrite reductase (NADH) large subunit: nirB (CH55_2904); nitrite reductase (NADH) small subunit: nirD (CH55_2903).

## Phosphate acetyltransferase-acetate kinase pathway, acetyl-CoA => acetate (module M00579, complete in this genome)
Step 1: Acetyl-CoA <=> Acetyl phosphate. Acetyl-CoA + Orthophosphate <=> CoA + Acetyl phosphate (R00230, EC 2.3.1.8). Catalysed by phosphate acetyltransferase: pta (CH55_46).
Step 2: Acetyl phosphate <=> Acetate. ATP + Acetate <=> ADP + Acetyl phosphate (R00315, EC 2.7.2.1). Catalysed by acetate kinase: ackA (CH55_47).

## CAM (Crassulacean acid metabolism), dark (module M00168, complete in this genome)
Step 1: Phosphoenolpyruvate + CO2 <=> Oxaloacetate. Orthophosphate + Oxaloacetate <=> H2O + Phosphoenolpyruvate + CO2 (R00345, EC 4.1.1.31). Catalysed by phosphoenolpyruvate carboxylase: CH55_3076.
Step 2: Oxaloacetate <=> (S)-Malate. (S)-Malate + NAD+ <=> Oxaloacetate + NADH + H+ (R00342, EC 1.1.1.37). Catalysed by malate dehydrogenase: mdh (CH55_3352).

## Reductive pentose phosphate cycle (Calvin cycle) (module M00165, partly present)
Step 1: CO2 + D-Ribulose 1,5-bisphosphate <=> 3-Phospho-D-glycerate. Reaction R00024. No gene is listed for this step.
Step 2: 3-Phospho-D-glycerate <=> 3-Phospho-D-glyceroyl phosphate. ATP + 3-Phospho-D-glycerate <=> ADP + 3-Phospho-D-glyceroyl phosphate (R01512, EC 2.7.2.3). Catalysed by phosphoglycerate kinase: CH55_3619.
Step 3: 3-Phospho-D-glyceroyl phosphate <=> D-Glyceraldehyde 3-phosphate. D-Glyceraldehyde 3-phosphate + Orthophosphate + NAD+ <=> 3-Phospho-D-glyceroyl phosphate + NADH + H+ (R01061, EC 1.2.1.12). Catalysed by glyceraldehyde 3-phosphate dehydrogenase (phosphorylating): gap (CH55_581).
Step 4: D-Glyceraldehyde 3-phosphate <=> Glycerone phosphate (R01015, EC 5.3.1.1). Catalysed by triosephosphate isomerase (TIM): tpiA (CH55_3046).
Step 5: D-Glyceraldehyde 3-phosphate + Glycerone phosphate <=> D-Fructose 1,6-bisphosphate. D-Fructose 1,6-bisphosphate <=> Glycerone phosphate + D-Glyceraldehyde 3-phosphate (R01068, EC 4.1.2.13). Catalysed by fructose-bisphosphate aldolase, class II: CH55_2640, fbaA (CH55_3620).
Step 6: D-Fructose 1,6-bisphosphate <=> D-Fructose 6-phosphate. D-Fructose 1,6-bisphosphate + H2O <=> D-Fructose 6-phosphate + Orthophosphate (R00762, EC 3.1.3.11). Catalysed by fructose-1,6-bisphosphatase II: glpX (CH55_3050); fructose-1,6-bisphosphatase I: CH55_3356.
Step 7: D-Fructose 6-phosphate + D-Glyceraldehyde 3-phosphate <=> D-Erythrose 4-phosphate + D-Xylulose 5-phosphate. Reaction R01067 (CH55_1893, CH55_1894, tkt), as in step 8 of module M00004.
Step 8: D-Erythrose 4-phosphate + Glycerone phosphate <=> Sedoheptulose 1,7-bisphosphate. Sedoheptulose 1,7-bisphosphate <=> Glycerone phosphate + D-Erythrose 4-phosphate (R01829, EC 4.1.2.13). Catalysed by fructose-bisphosphate aldolase, class II: CH55_2640, fbaA.
Step 9: From the product of step 7: D-Erythrose 4-phosphate + D-Fructose 6-phosphate <=> Sedoheptulose 7-phosphate + D-Glyceraldehyde 3-phosphate. Reaction R08575 (tal), as in step 7 of module M00004.
Step 10: From the product of step 8: Sedoheptulose 1,7-bisphosphate <=> Sedoheptulose 7-phosphate. Reaction R01845. No gene is listed for this step.
Step 11: Sedoheptulose 7-phosphate + D-Glyceraldehyde 3-phosphate <=> D-Ribose 5-phosphate + D-Xylulose 5-phosphate. Reaction R01641 (CH55_1893, CH55_1894, tkt), as in step 6 of module M00004.
Step 12: D-Ribose 5-phosphate <=> D-Ribulose 5-phosphate. Reaction R01056 (rpiA, rpiB), as in step 5 of module M00004.
Step 13: From the product of step 11: D-Xylulose 5-phosphate <=> D-Ribulose 5-phosphate. Reaction R01529 (rpe), as in step 4 of module M00004.
Step 14: D-Ribulose 5-phosphate <=> D-Ribulose 1,5-bisphosphate. ATP + D-Ribulose 5-phosphate <=> ADP + D-Ribulose 1,5-bisphosphate (R01523, EC 2.7.1.19). Catalysed by phosphoribulokinase: CH55_2918.

## Reductive citrate cycle (Arnon-Buchanan cycle) (module M00173, partly present)
Step 1: Acetyl-CoA <=> Pyruvate. 2 Reduced ferredoxin + Acetyl-CoA + CO2 + 2 H+ <=> 2 Oxidized ferredoxin + Pyruvate + CoA (R01196, EC 1.2.7.1). Catalysed by pyruvate-ferredoxin/flavodoxin oxidoreductase: nifJ (CH55_410). Alternatively: Pyruvate + CoA + Oxidized flavodoxin <=> Acetyl-CoA + CO2 + Reduced flavodoxin (R10866, EC 1.2.8.1). Catalysed by pyruvate-ferredoxin/flavodoxin oxidoreductase: nifJ.
Step 2: Pyruvate <=> Phosphoenolpyruvate. ATP + Pyruvate + H2O <=> AMP + Phosphoenolpyruvate + Orthophosphate (R00199, EC 2.7.9.2). Catalysed by pyruvate, water dikinase: CH55_484, CH55_485.
Step 3: Phosphoenolpyruvate <=> Oxaloacetate. Reaction R00345 (CH55_3076), as in step 1 of module M00168.
Step 4: Oxaloacetate <=> (S)-Malate. Reaction R00342 (mdh), as in step 2 of module M00168.
Step 5: (S)-Malate <=> Fumarate. (S)-Malate <=> Fumarate + H2O (R01082, EC 4.2.1.2). Catalysed by fumarate hydratase, class I: fumA (CH55_1915); fumarate hydratase, class II: fumC (CH55_354).
Step 6: Fumarate <=> Succinate. Quinone + Succinate <=> Hydroquinone + Fumarate (R02164, EC 1.3.5.1). Catalysed by succinate dehydrogenase flavoprotein subunit: sdhA (CH55_3868); succinate dehydrogenase iron-sulfur subunit: sdhB (CH55_3869); succinate dehydrogenase cytochrome b subunit: sdhC (CH55_3866); succinate dehydrogenase membrane anchor subunit: sdhD (CH55_3867); succinate dehydrogenase flavoprotein subunit: frdA (CH55_3405); succinate dehydrogenase iron-sulfur subunit: frdB (CH55_3406); succinate dehydrogenase subunit C: frdC (CH55_3407); succinate dehydrogenase subunit D: frdD (CH55_3408).
Step 7: Succinate <=> Succinyl-CoA. ATP + Succinate + CoA <=> ADP + Orthophosphate + Succinyl-CoA (R00405, EC 6.2.1.5). Catalysed by succinyl-CoA synthetase alpha subunit: sucD (CH55_3873); succinyl-CoA synthetase beta subunit: sucC (CH55_3872).
Step 8: Succinyl-CoA <=> 2-Oxoglutarate. Reaction R01197. No gene is listed for this step.
Step 9: 2-Oxoglutarate <=> Isocitrate. Isocitrate + NADP+ <=> 2-Oxoglutarate + CO2 + NADPH + H+ (R00267, EC 1.1.1.42). Catalysed by isocitrate dehydrogenase: icd (CH55_216).
Step 10: Isocitrate <=> cis-Aconitate. Isocitrate <=> cis-Aconitate + H2O (R01900, EC 4.2.1.3). Catalysed by aconitate hydratase 2 / 2-methylisocitrate dehydratase: acnB (CH55_1996); aconitate hydratase A / 2-methylisocitrate dehydratase: acnA (CH55_312).
Step 11: cis-Aconitate <=> Citrate. Citrate <=> cis-Aconitate + H2O (R01325, EC 4.2.1.3). Catalysed by aconitate hydratase 2 / 2-methylisocitrate dehydratase: acnB; aconitate hydratase A / 2-methylisocitrate dehydratase: acnA.
Step 12: Citrate <=> (3S)-Citryl-CoA. Reaction R01322. No gene is listed for this step.
Step 13: (3S)-Citryl-CoA <=> Oxaloacetate + Acetyl-CoA. Reaction R00354. No gene is listed for this step.

## Ascorbate degradation, ascorbate => D-xylulose-5P (module M00550, partly present)
Step 1: Ascorbate <=> L-Ascorbate 6-phosphate. Protein N(pi)-phospho-L-histidine + Ascorbate <=> Protein histidine + L-Ascorbate 6-phosphate (R07671, EC 2.7.1.194). Catalysed by ascorbate PTS system EIIA or EIIAB component: ptsN1 (CH55_44); ascorbate PTS system EIIB component: CH55_43; ascorbate PTS system EIIC component: CH55_41.
Step 2: L-Ascorbate 6-phosphate <=> 3-Dehydro-L-gulonate 6-phosphate. Reaction R07677. No gene is listed for this step.
Step 3: 3-Dehydro-L-gulonate 6-phosphate <=> L-Xylulose 5-phosphate. Reaction R07125. No gene is listed for this step.
Step 4: L-Xylulose 5-phosphate <=> L-Ribulose 5-phosphate. L-Ribulose 5-phosphate <=> L-Xylulose 5-phosphate (R03244, EC 5.1.3.22). Catalysed by L-ribulose-5-phosphate 3-epimerase: CH55_1913.
Step 5: L-Ribulose 5-phosphate <=> D-Xylulose 5-phosphate (R05850, EC 5.1.3.4). Catalysed by L-ribulose-5-phosphate 4-epimerase: araD (CH55_1906), CH55_321.

## Further reactions
Acetyl-CoA <=> Malonyl-CoA. ATP + Acetyl-CoA + HCO3- <=> ADP + Orthophosphate + Malonyl-CoA (R00742, EC 6.4.1.2). Catalysed by acetyl-CoA carboxylase, biotin carboxylase subunit: accC (CH55_2543); acetyl-CoA carboxylase carboxyl transferase subunit alpha: accA (CH55_3810); acetyl-CoA carboxylase carboxyl transferase subunit beta: accD (CH55_27); acetyl-CoA carboxylase biotin carboxyl carrier protein: accB (CH55_2542).
3-Hydroxypropionyl-CoA <=> Propenoyl-CoA. 3-Hydroxypropionyl-CoA <=> Propenoyl-CoA + H2O (R03045, EC 4.2.1.17). Catalysed by 3-hydroxyacyl-CoA dehydrogenase / enoyl-CoA hydratase / 3-hydroxybutyryl-CoA epimerase: fadJ (CH55_7); 3-hydroxyacyl-CoA dehydrogenase / enoyl-CoA hydratase / 3-hydroxybutyryl-CoA epimerase / enoyl-CoA isomerase: fadB (CH55_3250).
Propenoyl-CoA <=> Propanoyl-CoA. Propanoyl-CoA + NADP+ <=> Propenoyl-CoA + NADPH + H+ (R00919, EC 1.3.1.-). Catalysed by acrylyl-CoA reductase (NADPH): CH55_2538.
Crotonoyl-CoA <=> (S)-3-Hydroxybutanoyl-CoA. (S)-3-Hydroxybutanoyl-CoA <=> Crotonoyl-CoA + H2O (R03026, EC 4.2.1.17). Catalysed by 3-hydroxyacyl-CoA dehydrogenase / enoyl-CoA hydratase / 3-hydroxybutyryl-CoA epimerase: fadJ; 3-hydroxyacyl-CoA dehydrogenase / enoyl-CoA hydratase / 3-hydroxybutyryl-CoA epimerase / enoyl-CoA isomerase: fadB.
(S)-3-Hydroxybutanoyl-CoA <=> Acetoacetyl-CoA. (S)-3-Hydroxybutanoyl-CoA + NAD+ <=> Acetoacetyl-CoA + NADH + H+ (R01975, EC 1.1.1.35). Catalysed by 3-hydroxyacyl-CoA dehydrogenase / enoyl-CoA hydratase / 3-hydroxybutyryl-CoA epimerase: fadJ; 3-hydroxyacyl-CoA dehydrogenase / enoyl-CoA hydratase / 3-hydroxybutyryl-CoA epimerase / enoyl-CoA isomerase: fadB.
Acetoacetyl-CoA <=> Acetyl-CoA. 2 Acetyl-CoA <=> CoA + Acetoacetyl-CoA (R00238, EC 2.3.1.16). Catalysed by acetyl-CoA acyltransferase: fadA (CH55_3249), fadI (CH55_6).
2-Hydroxymuconate <=> gamma-Oxalocrotonate (R03966, EC 5.3.2.6). Catalysed by 4-oxalocrotonate tautomerase: dmpI (CH55_2669).
Acetaldehyde <=> Acetyl-CoA. Acetaldehyde + CoA + NAD+ <=> Acetyl-CoA + NADH + H+ (R00228, EC 1.2.1.10). Catalysed by acetaldehyde dehydrogenase / alcohol dehydrogenase: adhE (CH55_271).
2-Hydroxy-5-methyl-cis,cis-muconate <=> 2-Oxo-5-methyl-cis-muconate (R05389, EC 5.3.2.6). Catalysed by 4-oxalocrotonate tautomerase: dmpI.
Oxaloacetate + Acetyl-CoA <=> Citrate. Citrate + CoA <=> Acetyl-CoA + H2O + Oxaloacetate (R00351, EC 2.3.3.1). Catalysed by citrate synthase: gltA (CH55_3865).
Isocitrate <=> Oxalosuccinate. Isocitrate + NADP+ <=> Oxalosuccinate + NADPH + H+ (R01899, EC 1.1.1.42). Catalysed by isocitrate dehydrogenase: icd.
Oxalosuccinate <=> 2-Oxoglutarate. Oxalosuccinate <=> 2-Oxoglutarate + CO2 (R00268, EC 1.1.1.42). Catalysed by isocitrate dehydrogenase: icd.
2-Oxoglutarate <=> L-Glutamate. L-Glutamate + NADP+ + H2O <=> 2-Oxoglutarate + Ammonia + NADPH + H+ (R00248, EC 1.4.1.13, 1.4.1.4). Catalysed by glutamate dehydrogenase (NADP+): gdhA (CH55_2651); glutamate synthase (NADPH) large chain: CH55_2467; glutamate synthase (NADPH) small chain: CH55_2468.
5-Oxopentanoate <=> Glutarate. 5-Oxopentanoate + NAD+ + H2O <=> Glutarate + NADH + H+ (R02401, EC 1.2.1.20). Catalysed by succinate-semialdehyde dehydrogenase / glutarate-semialdehyde dehydrogenase: gabD (CH55_1257), CH55_2514.
L-Lysine <=> D-Lysine (R00460, EC 5.1.1.10). Catalysed by amino-acid racemase: CH55_18; amino-acid racemase: alr (CH55_262).
2-Oxoadipate <=> (R)-2-Hydroxyglutarate. 2-Oxoadipate + Oxygen <=> (R)-2-Hydroxyglutarate + CO2 (R13011, EC 1.13.11.93). Catalysed by 2-oxoadipate dioxygenase/decarboxylase: CH55_1144.
(R)-2-Hydroxyglutarate <=> 2-Oxoglutarate (R13036, EC 1.1.-.-). Catalysed by (R)-2-hydroxyglutarate dehydrogenase: CH55_482.
Glycine <=> L-Serine. 5,10-Methylenetetrahydrofolate + Glycine + H2O <=> Tetrahydrofolate + L-Serine (R00945, EC 2.1.2.1). Catalysed by glycine hydroxymethyltransferase: CH55_1423.
Hydroxypyruvate <=> D-Glycerate. D-Glycerate + NAD+ <=> Hydroxypyruvate + NADH + H+ (R01388, EC 1.1.1.81). Catalysed by glyoxylate/hydroxypyruvate/2-ketogluconate reductase: CH55_2760.
D-Glycerate <=> 2-Phospho-D-glycerate. D-Glycerate + ATP <=> 2-Phospho-D-glycerate + ADP (R08572, EC 2.7.1.165). Catalysed by glycerate 2-kinase: CH55_2659.
2-Phospho-D-glycerate <=> Phosphoenolpyruvate. 2-Phospho-D-glycerate <=> Phosphoenolpyruvate + H2O (R00658, EC 4.2.1.11). Catalysed by enolase 1/2/3: eno (CH55_1957).
5-Carboxy-2-pentenoyl-CoA <=> (3S)-3-Hydroxyadipyl-CoA. 5-Carboxy-2-pentenoyl-CoA + H2O <=> (3S)-3-Hydroxyadipyl-CoA (R06942, EC 4.2.1.17). Catalysed by 3-hydroxyacyl-CoA dehydrogenase / enoyl-CoA hydratase / 3-hydroxybutyryl-CoA epimerase: fadJ; 3-hydroxyacyl-CoA dehydrogenase / enoyl-CoA hydratase / 3-hydroxybutyryl-CoA epimerase / enoyl-CoA isomerase: fadB.
(3S)-3-Hydroxyadipyl-CoA <=> 3-Oxoadipyl-CoA. (3S)-3-Hydroxyadipyl-CoA + NAD+ <=> 3-Oxoadipyl-CoA + NADH + H+ (R06941, EC 1.1.1.35). Catalysed by 3-hydroxyacyl-CoA dehydrogenase / enoyl-CoA hydratase / 3-hydroxybutyryl-CoA epimerase: fadJ; 3-hydroxyacyl-CoA dehydrogenase / enoyl-CoA hydratase / 3-hydroxybutyryl-CoA epimerase / enoyl-CoA isomerase: fadB.
3-Oxoadipyl-CoA <=> Succinyl-CoA. Succinyl-CoA + Acetyl-CoA <=> CoA + 3-Oxoadipyl-CoA (R00829, EC 2.3.1.16). Catalysed by acetyl-CoA acyltransferase: fadA, fadI.
Acetate <=> Acetyl-CoA. ATP + Acetate + CoA <=> AMP + Diphosphate + Acetyl-CoA (R00235, EC 6.2.1.1). Catalysed by acetyl-CoA synthetase: acs (CH55_3510).
CO2 <=> Formate. CO2 + Hydrogen <=> Formate (R12754, EC 1.17.98.5). Catalysed by formate dehydrogenase (hydrogenase) / hydrogen-dependent carbon dioxide reductase: CH55_3420.
10-Formyltetrahydrofolate <=> 5,10-Methenyltetrahydrofolate. 5,10-Methenyltetrahydrofolate + H2O <=> 10-Formyltetrahydrofolate + H+ (R01655, EC 3.5.4.9). Catalysed by methylenetetrahydrofolate dehydrogenase (NADP+) / methenyltetrahydrofolate cyclohydrolase: folD (CH55_1646).
5,10-Methenyltetrahydrofolate <=> 5,10-Methylenetetrahydrofolate. 5,10-Methylenetetrahydrofolate + NADP+ <=> 5,10-Methenyltetrahydrofolate + NADPH (R01220, EC 1.5.1.5). Catalysed by methylenetetrahydrofolate dehydrogenase (NADP+) / methenyltetrahydrofolate cyclohydrolase: folD.
5,10-Methylenetetrahydrofolate <=> 5-Methyltetrahydrofolate. 5-Methyltetrahydrofolate + NAD+ <=> 5,10-Methylenetetrahydrofolate + NADH + H+ (R07168, EC 1.5.1.54). Catalysed by methylenetetrahydrofolate reductase (NADH): metF (CH55_3073), CH55_3473.
L-Lysine <=> Cadaverine. L-Lysine <=> Cadaverine + CO2 (R00462, EC 4.1.1.18). Catalysed by lysine decarboxylase: CH55_1009.
(2R)-3-Sulfolactate <=> 3-Sulfopyruvate. (2R)-3-Sulfolactate + NAD+ <=> 3-Sulfopyruvate + NADH + H+ (R07136, EC 1.1.1.37). Catalysed by malate dehydrogenase: mdh.
L-Aspartate <=> 4-Phospho-L-aspartate. ATP + L-Aspartate <=> ADP + 4-Phospho-L-aspartate (R00480, EC 2.7.2.4). Catalysed by aspartate kinase: CH55_2841; bifunctional aspartokinase / homoserine dehydrogenase 1: CH55_2348; bifunctional aspartokinase / homoserine dehydrogenase 2: CH55_3072.
4-Phospho-L-aspartate <=> L-Aspartate 4-semialdehyde. L-Aspartate 4-semialdehyde + Orthophosphate + NADP+ <=> 4-Phospho-L-aspartate + NADPH + H+ (R02291, EC 1.2.1.11). Catalysed by aspartate-semialdehyde dehydrogenase: asd (CH55_2628).
3-Oxopropanoate <=> Acetyl-CoA. 3-Oxopropanoate + CoA + NAD+ <=> Acetyl-CoA + CO2 + NADH + H+ (R00705, EC 1.2.1.18, 1.2.1.27). Catalysed by malonate-semialdehyde dehydrogenase (acetylating) / methylmalonate-semialdehyde dehydrogenase: mmsA (CH55_1600).
3-Oxopropanoate <=> Acetyl-CoA. 3-Oxopropanoate + CoA + NADP+ <=> Acetyl-CoA + CO2 + NADPH + H+ (R00706, EC 1.2.1.18). Catalysed by malonate-semialdehyde dehydrogenase (acetylating) / methylmalonate-semialdehyde dehydrogenase: mmsA.
D-Fructose 6-phosphate <=> D-Fructose 1,6-bisphosphate. ATP + D-Fructose 6-phosphate <=> ADP + D-Fructose 1,6-bisphosphate (R00756, EC 2.7.1.11). Catalysed by 6-phosphofructokinase 1: pfkA (CH55_3038).
6-Phospho-D-gluconate <=> 2-Dehydro-3-deoxy-6-phospho-D-gluconate. 6-Phospho-D-gluconate <=> 2-Dehydro-3-deoxy-6-phospho-D-gluconate + H2O (R02036, EC 4.2.1.12). Catalysed by phosphogluconate dehydratase: edd (CH55_77).
Oxaloacetate <=> Phosphoenolpyruvate. ATP + Oxaloacetate <=> ADP + Phosphoenolpyruvate + CO2 (R00341, EC 4.1.1.49). Catalysed by phosphoenolpyruvate carboxykinase (ATP): pckA (CH55_2881).
(S)-Malate <=> Pyruvate + CO2. (S)-Malate + NADP+ <=> Pyruvate + CO2 + NADPH + H+ (R00216, EC 1.1.1.40). Catalysed by malate dehydrogenase (oxaloacetate-decarboxylating)(NADP+): CH55_4036.
(Z)-But-2-ene-1,2,3-tricarboxylate <=> (2S,3R)-3-Hydroxybutane-1,2,3-tricarboxylate. (2S,3R)-3-Hydroxybutane-1,2,3-tricarboxylate <=> (Z)-But-2-ene-1,2,3-tricarboxylate + H2O (R04425, EC 4.2.1.99). Catalysed by aconitate hydratase 2 / 2-methylisocitrate dehydratase: acnB; aconitate hydratase A / 2-methylisocitrate dehydratase: acnA.
Glycolate <=> Glyoxylate. Glycolate + NADP+ <=> Glyoxylate + NADPH + H+ (R00465, EC 1.1.1.79). Catalysed by glyoxylate/hydroxypyruvate/2-ketogluconate reductase: CH55_2760.
(S)-Malate <=> Glyoxylate. (S)-Malate + CoA <=> Acetyl-CoA + H2O + Glyoxylate (R00472, EC 2.3.3.9). Catalysed by malate synthase: aceB (CH55_2833).
Pyruvate <=> Phosphoenolpyruvate. ATP + Pyruvate <=> ADP + Phosphoenolpyruvate (R00200, EC 2.7.1.40). Catalysed by pyruvate kinase: pyk (CH55_468), pyk (CH55_672).
Pyruvate <=> Acetyl-CoA. Pyruvate + CoA + NAD+ <=> Acetyl-CoA + CO2 + NADH + H+ (R00209, EC 1.2.1.104). Catalysed by pyruvate dehydrogenase E1 component: aceE (CH55_2000); dihydrolipoyl dehydrogenase: lpdA (CH55_1998), CH55_3088; pyruvate dehydrogenase E2 component (dihydrolipoyllysine-residue acetyltransferase): aceF (CH55_1999).
Pyruvate <=> Acetyl-CoA. Acetyl-CoA + Formate <=> CoA + Pyruvate (R00212, EC 2.3.1.54). Catalysed by formate C-acetyltransferase: pflB (CH55_1160).
Pyruvate + Succinate semialdehyde <=> 2,4-Dihydroxyhept-2-enedioate. Succinate semialdehyde + Pyruvate <=> 2,4-Dihydroxyhept-2-enedioate (R01647, EC 4.1.2.52). Catalysed by 4-hydroxy-2-oxoheptanedioate aldolase: hpaI (CH55_911).
Succinate semialdehyde <=> Succinate. Succinate semialdehyde + NAD+ + H2O <=> Succinate + NADH + H+ (R00713, EC 1.2.1.16). Catalysed by succinate-semialdehyde dehydrogenase / glutarate-semialdehyde dehydrogenase: gabD, CH55_2514.
Succinate semialdehyde <=> Succinate. Succinate semialdehyde + NADP+ + H2O <=> Succinate + NADPH + H+ (R00714, EC 1.2.1.16, 1.2.1.79). Catalysed by succinate-semialdehyde dehydrogenase / glutarate-semialdehyde dehydrogenase: gabD, CH55_2514.
L-Glutamate <=> L-Glutamine. 2 L-Glutamate + NADP+ <=> L-Glutamine + 2-Oxoglutarate + NADPH + H+ (R00114, EC 1.4.1.13). Catalysed by glutamate synthase (NADPH) large chain: CH55_2467; glutamate synthase (NADPH) small chain: CH55_2468.
2-Oxoglutarate <=> Succinyl-CoA. 2-Oxoglutarate + CoA + NAD+ <=> Succinyl-CoA + CO2 + NADH + H+ (R08549, EC 1.2.1.105). Catalysed by 2-oxoglutarate dehydrogenase E1 component: sucA (CH55_3870); dihydrolipoyl dehydrogenase: lpdA, CH55_3088; 2-oxoglutarate dehydrogenase E2 component (dihydrolipoamide succinyltransferase): sucB (CH55_3871).
4-Aminobutanoate <=> Succinate semialdehyde. 4-Aminobutanoate + 2-Oxoglutarate <=> Succinate semialdehyde + L-Glutamate (R01648, EC 2.6.1.19). Catalysed by 4-aminobutyrate aminotransferase: gabT (CH55_3975).
L-Glutamate <=> L-Glutamyl-tRNA(Glu). tRNA(Glu) + L-Glutamate + ATP <=> L-Glutamyl-tRNA(Glu) + Diphosphate + AMP (R05578, EC 6.1.1.17). Catalysed by glutamyl-tRNA synthetase: gltX (CH55_4092).
L-Glutamyl-tRNA(Glu) <=> (S)-4-Amino-5-oxopentanoate. L-Glutamyl-tRNA(Glu) + NADPH + H+ <=> (S)-4-Amino-5-oxopentanoate + tRNA(Glu) + NADP+ (R04109, EC 1.2.1.70). Catalysed by glutamyl-tRNA reductase: hemA (CH55_718).
(S)-4-Amino-5-oxopentanoate <=> 5-Aminolevulinate. 5-Aminolevulinate <=> (S)-4-Amino-5-oxopentanoate (R02272, EC 5.4.3.8). Catalysed by glutamate-1-semialdehyde 2,1-aminomutase: hemL (CH55_1969).
5-Aminolevulinate <=> Porphobilinogen. 2 5-Aminolevulinate <=> Porphobilinogen + 2 H2O (R00036, EC 4.2.1.24). Catalysed by porphobilinogen synthase: CH55_3245.
Porphobilinogen <=> Hydroxymethylbilane. 4 Porphobilinogen + H2O <=> Hydroxymethylbilane + 4 Ammonia (R00084, EC 2.5.1.61). Catalysed by hydroxymethylbilane synthase: hemC (CH55_3166).
Hydroxymethylbilane <=> Uroporphyrinogen III. Hydroxymethylbilane <=> Uroporphyrinogen III + H2O (R03165, EC 4.2.1.75). Catalysed by uroporphyrinogen-III synthase: CH55_3165.
Uroporphyrinogen III <=> Precorrin 2. 2 S-Adenosyl-L-methionine + Uroporphyrinogen III <=> 2 S-Adenosyl-L-homocysteine + Precorrin 2 (R03194, EC 2.1.1.107). Catalysed by uroporphyrin-III C-methyltransferase / precorrin-2 dehydrogenase / sirohydrochlorin ferrochelatase: cobA (CH55_1946), cysG (CH55_2901); uroporphyrin-III C-methyltransferase: CH55_3164.
